# Purine metabolism - Marinobacter sp. NP-4(2019)
KEGG pathway manp00230
Organism: Marinobacter sp. NP-4(2019) (Prokaryotes > Bacteria > other Gammaproteobacteria > Marinobacter)
Projected from a reference pathway through KEGG orthologs, so not all of it need apply to this organism.
Class: Metabolism > Nucleotide metabolism

[De novo purine biosynthesis, PRPP + glutamine => IMP (module M00048, complete in this genome)]
(1) 5-Phospho-alpha-D-ribose 1-diphosphate + L-Glutamine => 5-Phosphoribosylamine. 5-Phosphoribosylamine + Diphosphate + L-Glutamate <=> L-Glutamine + 5-Phospho-alpha-D-ribose 1-diphosphate + H2O (R01072, EC 2.4.2.14). Catalysed by amidophosphoribosyltransferase: EHN06_11045.
(2) 5-Phosphoribosylamine => 5'-Phosphoribosylglycinamide. ATP + 5-Phosphoribosylamine + Glycine <=> ADP + Orthophosphate + 5'-Phosphoribosylglycinamide (R04144, EC 6.3.4.13). Catalysed by phosphoribosylamine---glycine ligase: purD (EHN06_17755).
(3) 5'-Phosphoribosylglycinamide => 5'-Phosphoribosyl-N-formylglycinamide. 10-Formyltetrahydrofolate + 5'-Phosphoribosylglycinamide <=> Tetrahydrofolate + 5'-Phosphoribosyl-N-formylglycinamide (R04325, EC 2.1.2.2). Catalysed by phosphoribosylglycinamide formyltransferase 1: EHN06_08145, EHN06_08190. Alternatively: Formate + ATP + 5'-Phosphoribosylglycinamide <=> ADP + Orthophosphate + 5'-Phosphoribosyl-N-formylglycinamide (R06974, EC 6.3.1.21). Catalysed by phosphoribosylglycinamide formyltransferase 2: EHN06_07865.
(4) 5'-Phosphoribosyl-N-formylglycinamide => 2-(Formamido)-N1-(5'-phosphoribosyl)acetamidine. ATP + 5'-Phosphoribosyl-N-formylglycinamide + L-Glutamine + H2O <=> ADP + Orthophosphate + 2-(Formamido)-N1-(5'-phosphoribosyl)acetamidine + L-Glutamate (R04463, EC 6.3.5.3). Catalysed by phosphoribosylformylglycinamidine synthase: EHN06_07835.
(5) 2-(Formamido)-N1-(5'-phosphoribosyl)acetamidine => Aminoimidazole ribotide. ATP + 2-(Formamido)-N1-(5'-phosphoribosyl)acetamidine <=> ADP + Orthophosphate + Aminoimidazole ribotide (R04208, EC 6.3.3.1). Catalysed by phosphoribosylformylglycinamidine cyclo-ligase: EHN06_08150, EHN06_08195.
(6) Aminoimidazole ribotide => 5-Carboxyamino-1-(5-phospho-D-ribosyl)imidazole. ATP + Aminoimidazole ribotide + HCO3- <=> ADP + Orthophosphate + 5-Carboxyamino-1-(5-phospho-D-ribosyl)imidazole (R07404, EC 6.3.4.18). Catalysed by 5-(carboxyamino)imidazole ribonucleotide synthase: EHN06_13455.
(7) 5-Carboxyamino-1-(5-phospho-D-ribosyl)imidazole <=> 1-(5-Phospho-D-ribosyl)-5-amino-4-imidazolecarboxylate (R07405, EC 5.4.99.18). Catalysed by 5-(carboxyamino)imidazole ribonucleotide mutase: purE (EHN06_13450).
(8) 1-(5-Phospho-D-ribosyl)-5-amino-4-imidazolecarboxylate <=> 1-(5'-Phosphoribosyl)-5-amino-4-(N-succinocarboxamide)-imidazole. ATP + 1-(5-Phospho-D-ribosyl)-5-amino-4-imidazolecarboxylate + L-Aspartate <=> ADP + Orthophosphate + 1-(5'-Phosphoribosyl)-5-amino-4-(N-succinocarboxamide)-imidazole (R04591, EC 6.3.2.6). Catalysed by phosphoribosylaminoimidazole-succinocarboxamide synthase: EHN06_11670.
(9) 1-(5'-Phosphoribosyl)-5-amino-4-(N-succinocarboxamide)-imidazole <=> 1-(5'-Phosphoribosyl)-5-amino-4-imidazolecarboxamide. 1-(5'-Phosphoribosyl)-5-amino-4-(N-succinocarboxamide)-imidazole <=> Fumarate + 1-(5'-Phosphoribosyl)-5-amino-4-imidazolecarboxamide (R04559, EC 4.3.2.2). Catalysed by adenylosuccinate lyase: EHN06_12025.
(10) 1-(5'-Phosphoribosyl)-5-amino-4-imidazolecarboxamide => 1-(5'-Phosphoribosyl)-5-formamido-4-imidazolecarboxamide. 10-Formyltetrahydrofolate + 1-(5'-Phosphoribosyl)-5-amino-4-imidazolecarboxamide <=> Tetrahydrofolate + 1-(5'-Phosphoribosyl)-5-formamido-4-imidazolecarboxamide (R04560, EC 2.1.2.3). Catalysed by phosphoribosylaminoimidazolecarboxamide formyltransferase / IMP cyclohydrolase: purH (EHN06_17750).
(11) 1-(5'-Phosphoribosyl)-5-formamido-4-imidazolecarboxamide <=> IMP. IMP + H2O <=> 1-(5'-Phosphoribosyl)-5-formamido-4-imidazolecarboxamide (R01127, EC 3.5.4.10). Catalysed by phosphoribosylaminoimidazolecarboxamide formyltransferase / IMP cyclohydrolase: purH.

[Guanine ribonucleotide biosynthesis, IMP => GDP,GTP (module M00050, complete in this genome)]
(1) IMP => Xanthosine 5'-phosphate. IMP + NAD+ + H2O <=> Xanthosine 5'-phosphate + NADH + H+ (R01130, EC 1.1.1.205). Catalysed by IMP dehydrogenase: guaB (EHN06_11840).
(2) Xanthosine 5'-phosphate => GMP. ATP + Xanthosine 5'-phosphate + Ammonia <=> AMP + Diphosphate + GMP (R01230, EC 6.3.5.2). Catalysed by GMP synthase (glutamine-hydrolysing): EHN06_06365, EHN06_11835. Alternatively: ATP + Xanthosine 5'-phosphate + L-Glutamine + H2O <=> AMP + Diphosphate + GMP + L-Glutamate (R01231, EC 6.3.5.2). Catalysed by GMP synthase (glutamine-hydrolysing): EHN06_06365, EHN06_11835.
(3) GMP <=> GDP. ATP + GMP <=> ADP + GDP (R00332, EC 2.7.4.8). Catalysed by guanylate kinase: EHN06_03550.
(4) GDP <=> GTP. ATP + GDP <=> ADP + GTP (R00330, EC 2.7.4.6). Catalysed by nucleoside-diphosphate kinase: EHN06_09220.

[Adenine ribonucleotide biosynthesis, IMP => ADP,ATP (module M00049, complete in this genome)]
(1) IMP => N6-(1,2-Dicarboxyethyl)-AMP. GTP + IMP + L-Aspartate <=> GDP + Orthophosphate + N6-(1,2-Dicarboxyethyl)-AMP (R01135, EC 6.3.4.4). Catalysed by adenylosuccinate synthase: EHN06_14375.
(2) N6-(1,2-Dicarboxyethyl)-AMP => AMP. N6-(1,2-Dicarboxyethyl)-AMP <=> Fumarate + AMP (R01083, EC 4.3.2.2). Catalysed by adenylosuccinate lyase: EHN06_12025.
(3) AMP <=> ADP. ATP + AMP <=> 2 ADP (R00127, EC 2.7.4.3). Catalysed by adenylate kinase: EHN06_05790.
(4) ADP <=> ATP. ATP + NDP <=> ADP + Nucleoside triphosphate (R00331, EC 2.7.4.6). Catalysed by nucleoside-diphosphate kinase: EHN06_09220.

[Deoxyribonucleotide biosynthesis, ADP/GDP/CDP/UDP => dATP/dGTP/dCTP/dUTP (module M00053, complete in this genome)]
(1) ADP => dADP. dADP + Thioredoxin disulfide + H2O <=> Thioredoxin + ADP (R02017, EC 1.17.4.1). Catalysed by ribonucleoside-diphosphate reductase alpha chain: EHN06_09025, EHN06_20130; ribonucleoside-diphosphate reductase beta chain: EHN06_20125.
(2) dADP <=> dATP. ATP + dADP <=> ADP + dATP (R01137, EC 2.7.4.6). Catalysed by nucleoside-diphosphate kinase: EHN06_09220.
(3) New starting compound: GDP => dGDP. dGDP + Thioredoxin disulfide + H2O <=> GDP + Thioredoxin (R02019, EC 1.17.4.1). Catalysed by ribonucleoside-diphosphate reductase alpha chain: EHN06_09025, EHN06_20130; ribonucleoside-diphosphate reductase beta chain: EHN06_20125.
(4) dGDP <=> dGTP. ATP + dGDP <=> ADP + dGTP (R01857, EC 2.7.4.6). Catalysed by nucleoside-diphosphate kinase: EHN06_09220.
(5) New starting compound: CDP => dCDP. dCDP + Thioredoxin disulfide + H2O <=> Thioredoxin + CDP (R02024, EC 1.17.4.1). Catalysed by ribonucleoside-diphosphate reductase alpha chain: EHN06_09025, EHN06_20130; ribonucleoside-diphosphate reductase beta chain: EHN06_20125.
(6) dCDP => dCTP. ATP + dCDP <=> ADP + dCTP (R02326, EC 2.7.4.6). Catalysed by nucleoside-diphosphate kinase: EHN06_09220.
(7) New starting compound: UDP => dUDP. dUDP + Thioredoxin disulfide + H2O <=> Thioredoxin + UDP (R02018, EC 1.17.4.1). Catalysed by ribonucleoside-diphosphate reductase alpha chain: EHN06_09025, EHN06_20130; ribonucleoside-diphosphate reductase beta chain: EHN06_20125.
(8) dUDP => dUTP. ATP + dUDP <=> ADP + dUTP (R02331, EC 2.7.4.6). Catalysed by nucleoside-diphosphate kinase: EHN06_09220.

[Adenine ribonucleotide degradation, AMP => Urate (module M00958, partly present)]
(1) AMP => IMP. Reaction R00181. No gene is listed for this step.
(2) IMP => Inosine. IMP + H2O <=> Inosine + Orthophosphate (R01126, EC 3.1.3.5, 3.1.3.-). Catalysed by 5'/3'-nucleotidase: surE (EHN06_01465), surE (EHN06_08050); GMP/IMP 5'-nucleotidase: EHN06_19180.
(3) From the substrate of step 1: AMP => Adenosine. AMP + H2O <=> Adenosine + Orthophosphate (R00183, EC 3.1.3.5). Catalysed by 5'/3'-nucleotidase: surE.
(4) Adenosine => Inosine. Adenosine + H2O <=> Inosine + Ammonia (R01560, EC 3.5.4.4). Catalysed by purine-nucleoside/S-methyl-5'-thioadenosine phosphorylase / adenosine deaminase: pgeF (EHN06_04700).
(5) Inosine <=> Hypoxanthine. Inosine + Orthophosphate <=> Hypoxanthine + alpha-D-Ribose 1-phosphate (R01863, EC 2.4.2.1). Catalysed by purine-nucleoside/S-methyl-5'-thioadenosine phosphorylase / adenosine deaminase: pgeF; purine/pyrimidine-nucleoside phosphorylase: EHN06_14845.
(6) Hypoxanthine => Xanthine. Reaction R01768 or R01769. No gene is listed for this step.
(7) Xanthine => Urate. Reaction R02103 or R02107. No gene is listed for this step.

[Guanine ribonucleotide degradation, GMP => Urate (module M00959, partly present)]
(1) GMP => Guanosine. GMP + H2O <=> Guanosine + Orthophosphate (R01227, EC 3.1.3.5, 3.1.3.-). Catalysed by 5'/3'-nucleotidase: surE; GMP/IMP 5'-nucleotidase: EHN06_19180.
(2) Guanosine <=> Guanine. Guanosine + Orthophosphate <=> Guanine + alpha-D-Ribose 1-phosphate (R02147, EC 2.4.2.1). Catalysed by purine-nucleoside/S-methyl-5'-thioadenosine phosphorylase / adenosine deaminase: pgeF; purine/pyrimidine-nucleoside phosphorylase: EHN06_14845.
(3) Guanine => Xanthine. Reaction R01676. No gene is listed for this step.
(4) Xanthine => Urate. Reaction R02103 or R02107. No gene is listed for this step.

[Further reactions]
- D-Ribose 5-phosphate => 5-Phospho-alpha-D-ribose 1-diphosphate. ATP + D-Ribose 5-phosphate <=> AMP + 5-Phospho-alpha-D-ribose 1-diphosphate (R01049, EC 2.7.6.1). Catalysed by ribose-phosphate pyrophosphokinase: EHN06_05330, EHN06_10060.
- 1-(5'-Phosphoribosyl)-5-amino-4-imidazolecarboxamide <=> 5-Amino-4-imidazolecarboxyamide. 1-(5'-Phosphoribosyl)-5-amino-4-imidazolecarboxamide + Diphosphate <=> 5-Amino-4-imidazolecarboxyamide + 5-Phospho-alpha-D-ribose 1-diphosphate (R04378, EC 2.4.2.7). Catalysed by adenine phosphoribosyltransferase: EHN06_14630.
- AMP => Adenine. AMP + H2O <=> Adenine + D-Ribose 5-phosphate (R00182, EC 3.2.2.4). Catalysed by pyrimidine/purine-5'-nucleotide nucleosidase: EHN06_18715.
- Hypoxanthine => IMP. IMP + Diphosphate <=> Hypoxanthine + 5-Phospho-alpha-D-ribose 1-diphosphate (R01132, EC 2.4.2.8). Catalysed by hypoxanthine phosphoribosyltransferase: EHN06_18450.
- dAMP <=> dADP. ATP + dAMP <=> ADP + dADP (R01547, EC 2.7.4.3). Catalysed by adenylate kinase: EHN06_05790.
- dAMP <=> Deoxyadenosine. dAMP + H2O <=> Deoxyadenosine + Orthophosphate (R02088, EC 3.1.3.5, 3.1.3.89). Catalysed by 5'/3'-nucleotidase: surE; 5'-deoxynucleotidase: EHN06_01105.
- AMP <=> Adenine. AMP + Diphosphate <=> Adenine + 5-Phospho-alpha-D-ribose 1-diphosphate (R00190, EC 2.4.2.7). Catalysed by adenine phosphoribosyltransferase: EHN06_14630.
- Adenosine <=> Adenine. Adenosine + Orthophosphate <=> Adenine + alpha-D-Ribose 1-phosphate (R01561, EC 2.4.2.1). Catalysed by purine-nucleoside/S-methyl-5'-thioadenosine phosphorylase / adenosine deaminase: pgeF; purine/pyrimidine-nucleoside phosphorylase: EHN06_14845.
- Xanthine => Xanthosine 5'-phosphate. Xanthosine 5'-phosphate + Diphosphate <=> Xanthine + 5-Phospho-alpha-D-ribose 1-diphosphate (R02142, EC 2.4.2.8). Catalysed by hypoxanthine phosphoribosyltransferase: EHN06_18450.
- Xanthosine 5'-phosphate => Xanthosine. Xanthosine 5'-phosphate + H2O <=> Xanthosine + Orthophosphate (R02719, EC 3.1.3.5). Catalysed by 5'/3'-nucleotidase: surE.
- Xanthosine <=> Xanthine. Xanthosine + Orthophosphate <=> Xanthine + alpha-D-Ribose 1-phosphate (R02297, EC 2.4.2.1). Catalysed by purine/pyrimidine-nucleoside phosphorylase: EHN06_14845.
- P1,P4-Bis(5'-adenosyl)tetraphosphate => ADP. P1,P4-Bis(5'-adenosyl)tetraphosphate + H2O <=> 2 ADP (R00125, EC 3.6.1.41). Catalysed by bis(5'-nucleosyl)-tetraphosphatase (symmetrical): EHN06_18040.
- ATP => AMP. ATP + H2O <=> AMP + Diphosphate (R00087, EC 3.6.1.9). Catalysed by nucleoside triphosphate diphosphatase: EHN06_05765.
- ATP => 3',5'-Cyclic AMP. ATP <=> 3',5'-Cyclic AMP + Diphosphate (R00089, EC 4.6.1.1). Catalysed by adenylate cyclase: EHN06_09100; adenylate cyclase, class 1: EHN06_03285.
- 3',5'-Cyclic AMP => AMP. 3',5'-Cyclic AMP + H2O <=> AMP (R00191, EC 3.1.4.53). Catalysed by 3',5'-cyclic-AMP phosphodiesterase: EHN06_04300.
- Guanine => GMP. GMP + Diphosphate <=> Guanine + 5-Phospho-alpha-D-ribose 1-diphosphate (R01229, EC 2.4.2.8). Catalysed by hypoxanthine phosphoribosyltransferase: EHN06_18450.
- dGTP => dGMP. dGTP + H2O <=> dGMP + Diphosphate (R01855, EC 3.6.1.-). Catalysed by XTP/dITP diphosphohydrolase: rdgB (EHN06_03450).
- dGMP <=> Deoxyguanosine. dGMP + H2O <=> Deoxyguanosine + Orthophosphate (R01968, EC 3.1.3.5, 3.1.3.89). Catalysed by 5'/3'-nucleotidase: surE; 5'-deoxynucleotidase: EHN06_01105.
- dGMP <=> dGDP. ATP + dGMP <=> ADP + dGDP (R02090, EC 2.7.4.8). Catalysed by guanylate kinase: EHN06_03550.
- N6-Succino-2-amino-2'-deoxyadenylate => dZMP. N6-Succino-2-amino-2'-deoxyadenylate <=> dZMP + Fumarate (R12851, EC 4.3.2.2). Catalysed by adenylosuccinate lyase: EHN06_12025.
- dZMP => dZDP. dZMP + ATP <=> dZDP + ADP (R12852, EC 2.7.4.8). Catalysed by guanylate kinase: EHN06_03550.
- dZDP => dZTP. dZDP + ATP <=> dZTP + ADP (R12853, EC 2.7.4.6). Catalysed by nucleoside-diphosphate kinase: EHN06_09220.
- GTP => GMP. GTP + H2O <=> GMP + Diphosphate (R00426, EC 3.6.1.9). Catalysed by nucleoside triphosphate diphosphatase: EHN06_05765.
- GTP => Guanosine 3'-diphosphate 5'-triphosphate. ATP + GTP <=> AMP + Guanosine 3'-diphosphate 5'-triphosphate (R00429, EC 2.7.6.5). Catalysed by GTP pyrophosphokinase: EHN06_05760; GTP diphosphokinase / guanosine-3',5'-bis(diphosphate) 3'-diphosphatase: EHN06_03560.
- Guanosine 3'-diphosphate 5'-triphosphate <=> Guanosine 3',5'-bis(diphosphate). Guanosine 3'-diphosphate 5'-triphosphate + H2O <=> Guanosine 3',5'-bis(diphosphate) + Orthophosphate (R03409, EC 3.6.1.11, 3.6.1.40). Catalysed by exopolyphosphatase / guanosine-5'-triphosphate,3'-diphosphate pyrophosphatase: ppx (EHN06_03190).
- Guanosine 3',5'-bis(diphosphate) <=> GDP. Guanosine 3',5'-bis(diphosphate) + H2O <=> GDP + Diphosphate (R00336, EC 3.1.7.2). Catalysed by GTP diphosphokinase / guanosine-3',5'-bis(diphosphate) 3'-diphosphatase: EHN06_03560.
- GTP => 3',5'-Cyclic GMP. GTP <=> 3',5'-Cyclic GMP + Diphosphate (R00434, EC 4.6.1.1). Catalysed by adenylate cyclase: EHN06_09100; adenylate cyclase, class 1: EHN06_03285.
- IDP <=> ITP. ATP + IDP <=> ADP + ITP (R00722, EC 2.7.4.6). Catalysed by nucleoside-diphosphate kinase: EHN06_09220.
- ITP => IMP. ITP + H2O <=> IMP + Diphosphate (R00720, EC 3.6.1.66). Catalysed by XTP/dITP diphosphohydrolase: rdgB; nucleoside triphosphate diphosphatase: EHN06_05765.
- ADP-ribose => D-Ribose 5-phosphate. ADP-ribose + H2O <=> AMP + D-Ribose 5-phosphate (R01054, EC 3.6.1.13, 3.6.1.-). Catalysed by ADP-ribose diphosphatase: EHN06_04290.
- alpha-D-Ribose 1-phosphate <=> D-Ribose 5-phosphate (R01057, EC 5.4.2.2). Catalysed by phosphomannomutase / phosphoglucomutase: EHN06_18265.
- XTP => Xanthosine 5'-phosphate. XTP + H2O <=> Xanthosine 5'-phosphate + Diphosphate (R02720, EC 3.6.1.66). Catalysed by XTP/dITP diphosphohydrolase: rdgB.
- dIDP <=> dITP. ATP + dIDP <=> ADP + dITP (R03530, EC 2.7.4.6). Catalysed by nucleoside-diphosphate kinase: EHN06_09220.
- dITP => 2'-Deoxyinosine 5'-phosphate. dITP + H2O <=> 2'-Deoxyinosine 5'-phosphate + Diphosphate (R03531, EC 3.6.1.66). Catalysed by XTP/dITP diphosphohydrolase: rdgB.
- 3'-AMP => Adenosine. 3'-AMP + H2O <=> Adenosine + Orthophosphate (R01562, EC 3.1.3.6). Catalysed by 5'/3'-nucleotidase: surE.
- Guanosine 3'-phosphate => Guanosine. Guanosine 3'-phosphate + H2O <=> Guanosine + Orthophosphate (R02148, EC 3.1.3.6). Catalysed by 5'/3'-nucleotidase: surE.
- Sulfate => Adenylyl sulfate. ATP + Sulfate <=> Diphosphate + Adenylyl sulfate (R00529, EC 2.7.7.4). Catalysed by sulfate adenylyltransferase subunit 1: cysN (EHN06_13730), cysN (EHN06_14215); sulfate adenylyltransferase subunit 2: cysD (EHN06_13735), cysD (EHN06_14210).
- Adenylyl sulfate => 3'-Phosphoadenylyl sulfate. ATP + Adenylyl sulfate <=> ADP + 3'-Phosphoadenylyl sulfate (R00509, EC 2.7.1.25). Catalysed by adenylylsulfate kinase: cysC (EHN06_13725).

[Modules complete in this genome]
- De novo purine biosynthesis, PRPP + glutamine => IMP (M00048)
- Adenine ribonucleotide biosynthesis, IMP => ADP,ATP (M00049)
- Guanine ribonucleotide biosynthesis, IMP => GDP,GTP (M00050)
- Deoxyribonucleotide biosynthesis, ADP/GDP/CDP/UDP => dATP/dGTP/dCTP/dUTP (M00053)
- PRPP biosynthesis, ribose-5P => PRPP (M00005)
